Omega-3 fatty acid metabolism in Homo sapiens
Subsystem of Genome-scale metabolic model for hepatocytes, iHepatocytes2322 (SysBioChalmers/EnzymeConstrained_humanModels), a genome-scale metabolic model of Homo sapiens. It holds 76 reactions and 44 genes.

1. HMR_2510, EC 1.3.3.6
   (6Z,9Z,12Z,15Z,18Z,21Z)-tetracosahexaenoyl-CoA_C45H70N7O17P3S + O2_O2 -> delta2-THA-CoA_C45H68N7O17P3S + H2O2_H2O2  (compartment C_p)
   Genes: (ACOX3) or (ACOX1)

2. HMR_2511, EC 4.2.1.17
   delta2-THA-CoA_C45H68N7O17P3S + H2O_H2O -> 3-hydroxy-THA-CoA_C45H70N7O18P3S  (compartment C_p)
   Genes: EHHADH

3. HMR_2512, EC 1.1.1.35, 1.1.1.211
   3-hydroxy-THA-CoA_C45H70N7O18P3S + NAD+_C21H28N7O14P2 -> 3-keto-THA-CoA_C45H68N7O18P3S + H+_H + NADH_C21H29N7O14P2  (compartment C_p)
   Genes: (EHHADH) or (HSD17B4)

4. HMR_2513, EC 2.3.1.16
   3-keto-THA-CoA_C45H68N7O18P3S + CoA_C21H36N7O16P3S -> (4Z,7Z,10Z,13Z,16Z,19Z)-docosahexaenoyl-CoA_C43H66N7O17P3S + acetyl-CoA_C23H38N7O17P3S  (compartment C_p)
   Genes: (ACAA1) or (MYO5B)

5. HMR_2514
   (4Z,7Z,10Z,13Z,16Z,19Z)-docosahexaenoyl-CoA_C43H66N7O17P3S [cytosol] <-> (4Z,7Z,10Z,13Z,16Z,19Z)-docosahexaenoyl-CoA_C43H66N7O17P3S [compartment C_p]

6. HMR_2548, EC 1.1.1.184
   5(S)-HEPE_C20H30O3 + NADP+_C21H29N7O17P3 <-> 5-oxo-EPE_C20H28O3 + H+_H + NADPH_C21H30N7O17P3  (compartment C_p)
   Genes: (DHRS4) or (CBR1) or (CBR3)

7. HMR_2577
   15(R)-HEPE_C20H30O3 + H2O_H2O <-> 15(R)-HpEPE_C20H30O4 + 2 H+_H  (compartment C_p)

8. Very-Long-Chain 3-Oxoacyl Coenzyme A Synthase (HMR_2530), EC 2.3.1.199
   linolenoyl-CoA_C39H64N7O17P3S + malonyl-CoA_C24H38N7O19P3S -> 3-oxoeicosa-cis,cis,cis-11,14,17-trienoyl-CoA_C41H66N7O18P3S + CO2_CO2 + CoA_C21H36N7O16P3S  (cytosol)
   Genes: (ELOVL5) or (ELOVL1) or (ELOVL4) or (ELOVL3) or (ELOVL7) or (ELOVL6) or (ELOVL2)

9. Very-Long-Chain 3-Oxoacyl Coenzyme A Reductase (HMR_2533), EC 1.1.1.330
   3-oxoeicosa-cis,cis,cis-11,14,17-trienoyl-CoA_C41H66N7O18P3S + H+_H + NADPH_C21H30N7O17P3 -> (3S)-hydroxy-eicosa-cis,cis,cis-11,14,17-trienoyl-CoA_C41H68N7O18P3S + NADP+_C21H29N7O17P3  (cytosol)
   Genes: HSD17B12

10. Very-Long-Chain (3R)-3-Hydroxyacyl Coenzyme A Dehydratase (HMR_2535), EC 4.2.1.134
   (3S)-hydroxy-eicosa-cis,cis,cis-11,14,17-trienoyl-CoA_C41H68N7O18P3S -> H2O_H2O + trans,cis,cis,cis-2,11,14,17-eicosatetraenoyl-CoA_C41H66N7O17P3S  (cytosol)
   Genes: (HACD3) or (HIGD2A) or (HACD1) or (HACD2)

11. HMR_2545
   5(S)-HEPE_C20H30O3 + H2O_H2O <-> 5(S)-HpEPE_C20H30O4 + 2 H+_H  (cytosol)

12. HMR_2549
   5(S)-HpEPE_C20H30O4 <-> H2O_H2O + leukotriene A5_C20H28O3  (cytosol)

13. HMR_2550
   H2O_H2O + leukotriene A5_C20H28O3 -> 5,12-dihydroxy-(6E)-LTB5_C20H30O4  (cytosol)

14. HMR_2551, EC 3.3.2.6
   H2O_H2O + leukotriene A5_C20H28O3 <-> leukotriene B5_C20H30O4  (cytosol)
   Genes: LTA4H

15. HMR_2553, EC 1.14.13.30
   leukotriene B5_C20H30O4 + NADPH_C21H30N7O17P3 + O2_O2 -> 20-hydroxy-LTB5_C20H29O5 + H2O_H2O + NADP+_C21H29N7O17P3  (cytosol)
   Genes: (CYP4F11) or (CYP4F2)

16. HMR_2556, EC 2.3.2.2
   H2O_H2O + leukotriene C5_C30H45N3O9S <-> glutamate_C5H9NO4 + leukotriene D5_C25H38N2O6S  (cytosol)
   Genes: (GGT5) or (GGT1) or (GGTLC2) or (GGT7) or (ENSG00000133475) or (GGT6) or (ENSG00000183038)

17. HMR_2559
   15(S)-HEPE_C20H30O3 + H2O_H2O <-> 15(S)-HpEPE_C20H30O4 + 2 H+_H  (cytosol)

18. HMR 2472 (HMR_2472), EC 1.14.19.-
   H+_H + linolenoyl-CoA_C39H64N7O17P3S + NADPH_C21H30N7O17P3 + O2_O2 -> (6Z,9Z,12Z,15Z)-octadecatetraenoyl-CoA_C39H62N7O17P3S + 2 H2O_H2O + NADP+_C21H29N7O17P3  (cytosol)
   Genes: (FADS2) or (FADS1) or (FADS3)

19. HMR_2475, EC 2.3.1.199
   (6Z,9Z,12Z,15Z)-octadecatetraenoyl-CoA_C39H62N7O17P3S + malonyl-CoA_C24H38N7O19P3S -> 3-keto-eicosa-8,11,14,17-all-cis-tetraenoyl-CoA_C41H64N7O18P3S + CO2_CO2 + CoA_C21H36N7O16P3S  (cytosol)
   Genes: (ELOVL5) or (ELOVL1) or (ELOVL4) or (ELOVL3) or (ELOVL7) or (ELOVL6) or (ELOVL2)

20. HMR_2478, EC 1.1.1.330
   3-keto-eicosa-8,11,14,17-all-cis-tetraenoyl-CoA_C41H64N7O18P3S + H+_H + NADPH_C21H30N7O17P3 -> 3(S)-hydroxy-all-cis-8,11,14,17-eicosatetraenoyl-CoA_C41H66N7O18P3S + NADP+_C21H29N7O17P3  (cytosol)
   Genes: HSD17B12

21. HMR_2480, EC 4.2.1.134
   3(S)-hydroxy-all-cis-8,11,14,17-eicosatetraenoyl-CoA_C41H66N7O18P3S -> eicosa-(2E,8Z,11Z,14Z,17Z)-pentaenoyl-CoA_C41H64N7O17P3S + H2O_H2O  (cytosol)
   Genes: (HACD3) or (HIGD2A) or (HACD1) or (HACD2)

22. HMR_2482, EC 1.3.1.93
   eicosa-(2E,8Z,11Z,14Z,17Z)-pentaenoyl-CoA_C41H64N7O17P3S + H+_H + NADPH_C21H30N7O17P3 -> (8Z,11Z,14Z,17Z)-eicosatetraenoyl-CoA_C41H66N7O17P3S + NADP+_C21H29N7O17P3  (cytosol)
   Genes: TECR

23. HMR 2484 (HMR_2484), EC 1.14.19.-
   (8Z,11Z,14Z,17Z)-eicosatetraenoyl-CoA_C41H66N7O17P3S + H+_H + NADPH_C21H30N7O17P3 + O2_O2 -> (5Z,8Z,11Z,14Z,17Z)-eicosapentaenoyl-CoA_C41H64N7O17P3S + 2 H2O_H2O + NADP+_C21H29N7O17P3  (cytosol)
   Genes: (FADS2) or (FADS1) or (FADS3)

24. HMR_2486, EC 2.3.1.199
   (5Z,8Z,11Z,14Z,17Z)-eicosapentaenoyl-CoA_C41H64N7O17P3S + malonyl-CoA_C24H38N7O19P3S -> 3-oxo-docosa-7,10,13,16,19-all-cis-pentaenoyl-CoA_C43H66N7O18P3S + CO2_CO2 + CoA_C21H36N7O16P3S  (cytosol)
   Genes: (ELOVL5) or (ELOVL1) or (ELOVL4) or (ELOVL3) or (ELOVL7) or (ELOVL6) or (ELOVL2)

25. HMR_2489, EC 1.1.1.330
   3-oxo-docosa-7,10,13,16,19-all-cis-pentaenoyl-CoA_C43H66N7O18P3S + H+_H + NADPH_C21H30N7O17P3 -> 3(S)-hydroxy-docosa-7,10,13,16,19-all-cis-pentaenoyl-CoA_C43H68N7O18P3S + NADP+_C21H29N7O17P3  (cytosol)
   Genes: HSD17B12

26. HMR_2491, EC 4.2.1.134
   3(S)-hydroxy-docosa-7,10,13,16,19-all-cis-pentaenoyl-CoA_C43H68N7O18P3S -> 2-trans-7,10,13,16,19-all-cis-docosahexaenoyl-CoA_C43H66N7O17P3S + H2O_H2O  (cytosol)
   Genes: (HACD3) or (HIGD2A) or (HACD1) or (HACD2)

27. HMR_2493, EC 1.3.1.93
   2-trans-7,10,13,16,19-all-cis-docosahexaenoyl-CoA_C43H66N7O17P3S + H+_H + NADPH_C21H30N7O17P3 -> (7Z,10Z,13Z,16Z,19Z)-docosapentaenoyl-CoA_C43H68N7O17P3S + NADP+_C21H29N7O17P3  (cytosol)
   Genes: TECR

28. HMR 2495 (HMR_2495)
   (7Z,10Z,13Z,16Z,19Z)-docosapentaenoyl-CoA_C43H68N7O17P3S + H+_H + NADPH_C21H30N7O17P3 + O2_O2 -> (4Z,7Z,10Z,13Z,16Z,19Z)-docosahexaenoyl-CoA_C43H66N7O17P3S + 2 H2O_H2O + NADP+_C21H29N7O17P3  (cytosol)

29. HMR 2560 (HMR_2560)
   15(R)-HEPE_C20H30O3 + H2O_H2O <-> 15(R)-HpEPE_C20H30O4 + 2 H+_H  (cytosol)

30. HMR 2558 (HMR_2558)
   15(R)-HpEPE_C20H30O4 -> 15(S)-HpEPE_C20H30O4  (cytosol)

31. HMR_2499, EC 1.1.1.330
   3-oxo-tetracosa-9,12,15,18,21-all-cis-pentaenoyl-CoA_C45H70N7O18P3S + H+_H + NADPH_C21H30N7O17P3 -> 3(S)-hydroxy-tetracosa-9,12,15,18,21-all-cis-pentaenoyl-CoA_C45H72N7O18P3S + NADP+_C21H29N7O17P3  (cytosol)
   Genes: HSD17B12

32. HMR_2501, EC 4.2.1.134
   3(S)-hydroxy-tetracosa-9,12,15,18,21-all-cis-pentaenoyl-CoA_C45H72N7O18P3S -> 2-trans-9,12,15,18,21-all-cis-tetracosahexaenoyl-CoA_C45H70N7O17P3S + H2O_H2O  (cytosol)
   Genes: (HACD3) or (HIGD2A) or (HACD1) or (HACD2)

33. HMR_2503, EC 1.3.1.93
   2-trans-9,12,15,18,21-all-cis-tetracosahexaenoyl-CoA_C45H70N7O17P3S + H+_H + NADPH_C21H30N7O17P3 -> (9Z,12Z,15Z,18Z,21Z)-tetracosapentaenoyl-CoA_C45H72N7O17P3S + NADP+_C21H29N7O17P3  (cytosol)
   Genes: TECR

34. HMR_2505, EC 1.14.19.3
   (9Z,12Z,15Z,18Z,21Z)-tetracosapentaenoyl-CoA_C45H72N7O17P3S + H+_H + NADH_C21H29N7O14P2 + O2_O2 -> (6Z,9Z,12Z,15Z,18Z,21Z)-tetracosahexaenoyl-CoA_C45H70N7O17P3S + 2 H2O_H2O + NAD+_C21H28N7O14P2  (cytosol)
   Genes: (FADS2) or (FADS1) or (FADS3)

35. HMR_2562, EC 3.3.2.9, 3.3.2.10
   5(S),6(S)-epoxy-15(R)-HEPE_C20H28O4 + H2O_H2O -> 15-epi-lipoxin B5_C20H30O5  (cytosol)
   Genes: (EPHX2) or (EPHX1)

36. HMR_2563, EC 3.3.2.9, 3.3.2.10
   5(S),6(S)-epoxy-15(R)-HEPE_C20H28O4 + H2O_H2O -> 15-epi-lipoxin A5_C20H29O5 + H+_H  (cytosol)
   Genes: (EPHX2) or (EPHX1)

37. HMR_2516, EC 1.1.1.330
   3-oxo-docosa-10,13,16,19-all-cis-tetraenoyl-CoA_C43H68N7O18P3S + H+_H + NADPH_C21H30N7O17P3 -> 3(S)-hydroxy-docosa-10,13,16,19-all-cis-tetraenoyl-CoA_C43H70N7O18P3S + NADP+_C21H29N7O17P3  (cytosol)
   Genes: HSD17B12

38. HMR_2518, EC 4.2.1.134
   3(S)-hydroxy-docosa-10,13,16,19-all-cis-tetraenoyl-CoA_C43H70N7O18P3S -> H2O_H2O + trans,cis,cis,cis,cis-2,10,13,16,19-docosapentaenoyl-CoA_C43H68N7O17P3S  (cytosol)
   Genes: (HACD3) or (HIGD2A) or (HACD1) or (HACD2)

39. HMR_2587
   5,12,18R-TriHEPE_C20H30O5 <-> 5,6-epoxy,(18R)-HEPE_C20H28O4 + H2O_H2O  (cytosol)

40. HMR_2588, EC 1.13.11.34
   (18R)-hydroxy-(5Z,8Z,11Z,14Z,16E)-eicosapentaenoic acid_C20H30O3 + O2_O2 <-> 5,6-epoxy,(18R)-HEPE_C20H28O4 + H2O_H2O  (cytosol)
   Genes: ALOX5

41. HMR_2520, EC 1.3.1.93
   H+_H + NADPH_C21H30N7O17P3 + trans,cis,cis,cis,cis-2,10,13,16,19-docosapentaenoyl-CoA_C43H68N7O17P3S -> 10,13,16,19-docosatetraenoyl-CoA_C43H70N7O17P3S + NADP+_C21H29N7O17P3  (cytosol)
   Genes: TECR

42. HMR_2522, EC 2.3.1.199
   10,13,16,19-docosatetraenoyl-CoA_C43H70N7O17P3S + malonyl-CoA_C24H38N7O19P3S -> 3-oxo-tetracosa-12,15,18,21-all-cis-tetraenoyl-CoA_C45H72N7O18P3S + CO2_CO2 + CoA_C21H36N7O16P3S  (cytosol)
   Genes: (ELOVL5) or (ELOVL1) or (ELOVL4) or (ELOVL3) or (ELOVL7) or (ELOVL6) or (ELOVL2)

43. HMR_2524, EC 1.1.1.330
   3-oxo-tetracosa-12,15,18,21-all-cis-tetraenoyl-CoA_C45H72N7O18P3S + H+_H + NADPH_C21H30N7O17P3 -> 3(S)-hydroxy-tetracosa-12,15,18,21-all-cis-tetraenoyl-CoA_C45H74N7O18P3S + NADP+_C21H29N7O17P3  (cytosol)
   Genes: HSD17B12

44. HMR_2526, EC 4.2.1.134
   3(S)-hydroxy-tetracosa-12,15,18,21-all-cis-tetraenoyl-CoA_C45H74N7O18P3S -> H2O_H2O + trans,cis,cis,cis,cis-2,12,15,18,21-tetracosapentaenoyl-CoA_C45H72N7O17P3S  (cytosol)
   Genes: (HACD3) or (HIGD2A) or (HACD1) or (HACD2)

45. HMR_2528, EC 1.3.1.93
   H+_H + NADPH_C21H30N7O17P3 + trans,cis,cis,cis,cis-2,12,15,18,21-tetracosapentaenoyl-CoA_C45H72N7O17P3S -> 12,15,18,21-tetracosatetraenoyl-CoA_C45H74N7O17P3S + NADP+_C21H29N7O17P3  (cytosol)
   Genes: TECR

46. HMR_2546, EC 1.1.1.184
   5(S)-HEPE_C20H30O3 + NADP+_C21H29N7O17P3 <-> 5-oxo-EPE_C20H28O3 + H+_H + NADPH_C21H30N7O17P3  (cytosol)
   Genes: (DHRS4) or (CBR1) or (CBR3)

47. Very-Long-Chain Enoyl Coenzyme A Reductase (HMR_2537), EC 1.3.1.93
   H+_H + NADPH_C21H30N7O17P3 + trans,cis,cis,cis-2,11,14,17-eicosatetraenoyl-CoA_C41H66N7O17P3S -> (11Z,14Z,17Z)-eicosatrienoyl-CoA_C41H68N7O17P3S + NADP+_C21H29N7O17P3  (cytosol)
   Genes: TECR

48. Very-Long-Chain 3-Oxoacyl Coenzyme A Synthase (HMR_2540), EC 2.3.1.199
   (11Z,14Z,17Z)-eicosatrienoyl-CoA_C41H68N7O17P3S + malonyl-CoA_C24H38N7O19P3S -> 3-oxo-docosa-13,16,19-all-cis-trienoyl-CoA_C43H70N7O18P3S + CO2_CO2 + CoA_C21H36N7O16P3S  (cytosol)
   Genes: (ELOVL5) or (ELOVL1) or (ELOVL4) or (ELOVL3) or (ELOVL7) or (ELOVL6) or (ELOVL2)

49. Very-Long-Chain 3-Oxoacyl Coenzyme A Reductase (HMR_2541), EC 1.1.1.330
   3-oxo-docosa-13,16,19-all-cis-trienoyl-CoA_C43H70N7O18P3S + H+_H + NADPH_C21H30N7O17P3 -> 3(S)-hydroxy-docosa-13,16,19-all-cis-trienoyl-CoA_C43H72N7O18P3S + NADP+_C21H29N7O17P3  (cytosol)
   Genes: HSD17B12

50. Very-Long-Chain (3R)-3-Hydroxyacyl Coenzyme A Dehydratase (HMR_2542), EC 4.2.1.134
   3(S)-hydroxy-docosa-13,16,19-all-cis-trienoyl-CoA_C43H72N7O18P3S -> H2O_H2O + trans,cis,cis,cis-2,13,16,19-docosatetraenoyl-CoA_C43H70N7O17P3S  (cytosol)
   Genes: (HACD3) or (HIGD2A) or (HACD1) or (HACD2)

51. Very-Long-Chain Enoyl Coenzyme A Reductase (HMR_2543), EC 1.3.1.93
   H+_H + NADPH_C21H30N7O17P3 + trans,cis,cis,cis-2,13,16,19-docosatetraenoyl-CoA_C43H70N7O17P3S -> 13,16,19-docosatrienoyl-CoA_C43H72N7O17P3S + NADP+_C21H29N7O17P3  (cytosol)
   Genes: TECR

52. Prostaglandin-Endoperoxide Synthase (HMR_2581), EC 1.14.99.1
   EPA_C20H30O2 + H+_H + NADPH_C21H30N7O17P3 + O2_O2 -> H2O_H2O + NADP+_C21H29N7O17P3 + PGH3_C20H30O5  (cytosol)
   Genes: (PTGS2) or (PTGS1) or (TBCB)

53. HMR_2583, EC 5.3.99.3
   PGH3_C20H30O5 <-> prostaglandin E3_C20H30O5  (cytosol)
   Genes: (PTGES2) or (PTGES)

54. HMR_2497, EC 2.3.1.199
   (7Z,10Z,13Z,16Z,19Z)-docosapentaenoyl-CoA_C43H68N7O17P3S + malonyl-CoA_C24H38N7O19P3S -> 3-oxo-tetracosa-9,12,15,18,21-all-cis-pentaenoyl-CoA_C45H70N7O18P3S + CO2_CO2 + CoA_C21H36N7O16P3S  (cytosol)
   Genes: (ELOVL5) or (ELOVL1) or (ELOVL4) or (ELOVL3) or (ELOVL7) or (ELOVL6) or (ELOVL2)

55. HMR_2515, EC 2.3.1.199
   (8Z,11Z,14Z,17Z)-eicosatetraenoyl-CoA_C41H66N7O17P3S + malonyl-CoA_C24H38N7O19P3S -> 3-oxo-docosa-10,13,16,19-all-cis-tetraenoyl-CoA_C43H68N7O18P3S + CO2_CO2 + CoA_C21H36N7O16P3S  (cytosol)
   Genes: (ELOVL5) or (ELOVL1) or (ELOVL4) or (ELOVL3) or (ELOVL7) or (ELOVL6) or (ELOVL2)

56. HMR_2552, EC 4.4.1.20
   GSH_C10H17N3O6S + leukotriene A5_C20H28O3 <-> leukotriene C5_C30H45N3O9S  (cytosol)
   Genes: LTC4S

57. HMR_2544, EC 1.13.11.34
   EPA_C20H30O2 + O2_O2 -> 5(S)-HpEPE_C20H30O4  (cytosol)
   Genes: ALOX5

58. HMR_2555, EC 1.14.13.30
   leukotriene B5_C20H30O4 + NADPH_C21H30N7O17P3 + O2_O2 -> 20-hydroxy-LTB5_C20H29O5 + H2O_H2O + NADP+_C21H29N7O17P3  (endoplasmic reticulum)
   Genes: (CYP4F11) or (CYP4F2)

59. HMR 2571 (HMR_2571)
   15(R)-HEPE_C20H30O3 + H2O_H2O <-> 15(R)-HpEPE_C20H30O4 + 2 H+_H  (endoplasmic reticulum)

60. HMR_2573, EC 3.3.2.9, 3.3.2.10
   5(S),6(S)-epoxy-15(R)-HEPE_C20H28O4 + H2O_H2O -> 15-epi-lipoxin A5_C20H29O5 + H+_H  (endoplasmic reticulum)
   Genes: (EPHX2) or (EPHX1)

61. HMR_2574, EC 3.3.2.9, 3.3.2.10
   5(S),6(S)-epoxy-15(R)-HEPE_C20H28O4 + H2O_H2O -> 15-epi-lipoxin B5_C20H30O5  (endoplasmic reticulum)
   Genes: (EPHX2) or (EPHX1)

62. HMR_2557, EC 1.14.99.1
   EPA_C20H30O2 + O2_O2 -> 15(R)-HpEPE_C20H30O4  (cytosol)
   Genes: (PTGS2) or (PTGS1)

63. HMR_2561, EC 1.13.11.34
   15(R)-HEPE_C20H30O3 + O2_O2 -> 5(S),6(S)-epoxy-15(R)-HEPE_C20H28O4 + H2O_H2O  (cytosol)
   Genes: ALOX5

64. HMR_2565, EC 1.13.11.34
   EPA_C20H30O2 + O2_O2 -> 5(S)-HpEPE_C20H30O4  (nucleus)
   Genes: ALOX5

65. HMR_2566, EC 1.14.99.1
   EPA_C20H30O2 + O2_O2 -> 15(R)-HpEPE_C20H30O4  (nucleus)
   Genes: (PTGS2) or (PTGS1)

66. HMR_2567
   15(R)-HEPE_C20H30O3 + H2O_H2O <-> 15(R)-HpEPE_C20H30O4 + 2 H+_H  (nucleus)

67. HMR_2582, EC 1.14.99.1
   EPA_C20H30O2 + H+_H + NADPH_C21H30N7O17P3 + O2_O2 -> H2O_H2O + NADP+_C21H29N7O17P3 + PGH3_C20H30O5  (nucleus)
   Genes: (PTGS2) or (PTGS1) or (TBCB)

68. HMR_2584, EC 5.3.99.3
   PGH3_C20H30O5 <-> prostaglandin E3_C20H30O5  (nucleus)
   Genes: (PTGES2) or (PTGES)

69. HMR_2568, EC 1.13.11.34
   15(R)-HEPE_C20H30O3 + O2_O2 -> 5(S),6(S)-epoxy-15(R)-HEPE_C20H28O4 + H2O_H2O  (nucleus)
   Genes: ALOX5

70. HMR_2570, EC 1.14.99.1
   EPA_C20H30O2 + O2_O2 -> 15(R)-HpEPE_C20H30O4  (endoplasmic reticulum)
   Genes: (PTGS2) or (PTGS1)

71. HMR_2572, EC 1.13.11.34
   15(R)-HEPE_C20H30O3 + O2_O2 -> 5(S),6(S)-epoxy-15(R)-HEPE_C20H28O4 + H2O_H2O  (endoplasmic reticulum)
   Genes: ALOX5

72. HMR_2576, EC 1.14.99.1
   EPA_C20H30O2 + O2_O2 -> 15(R)-HpEPE_C20H30O4  (compartment C_p)
   Genes: (PTGS2) or (PTGS1)

73. HMR_2578, EC 1.13.11.34
   15(R)-HEPE_C20H30O3 + O2_O2 -> 5(S),6(S)-epoxy-15(R)-HEPE_C20H28O4 + H2O_H2O  (compartment C_p)
   Genes: ALOX5

74. HMR_2579, EC 3.3.2.9, 3.3.2.10
   5(S),6(S)-epoxy-15(R)-HEPE_C20H28O4 + H2O_H2O -> 15-epi-lipoxin A5_C20H29O5 + H+_H  (compartment C_p)
   Genes: (EPHX2) or (EPHX1)

75. HMR_2580, EC 3.3.2.9, 3.3.2.10
   5(S),6(S)-epoxy-15(R)-HEPE_C20H28O4 + H2O_H2O -> 15-epi-lipoxin B5_C20H30O5  (compartment C_p)
   Genes: (EPHX2) or (EPHX1)

76. HMR_2586, EC 1.13.11.34
   (18R)-HEPE_C20H30O3 + O2_O2 -> 5,6-epoxy,(18R)-HEPE_C20H28O4 + H2O_H2O  (cytosol)
   Genes: ALOX5

Genes: FADS2, FADS1, FADS3, ELOVL5, ELOVL1, ELOVL4, ELOVL3, ELOVL7, ELOVL6, ELOVL2, HSD17B12, HACD3, HIGD2A, HACD1, HACD2, TECR, ACOX3, ACOX1, EHHADH, HSD17B4, ACAA1, MYO5B, ALOX5, DHRS4, CBR1, CBR3, LTA4H, LTC4S, CYP4F11, CYP4F2, GGT5, GGT1, GGTLC2, GGT7, ENSG00000133475, GGT6, ENSG00000183038, PTGS2, PTGS1, EPHX2, EPHX1, TBCB, PTGES2, PTGES